CS_bin_19_pep (JianfengLiu1/Biohydrogen_GEMs_iMeta): Citric Acid Cycle
Organism: an organism or community that the file does not name
5 reactions and 2 genes.
The model file names no subsystems; reactions are grouped by the subsystem or pathway that their identifiers have in BiGG, VMH, KEGG or MetaCyc, so a group may be only a fragment of its pathway.

reaction | equation | compartment | EC | gene rule | PMID
Citrate synthase | Acetyl-CoA + H2O + Oxaloacetate -> Citrate + CoA + H+ | cytosol | 2.3.3.1, 2.3.3.16, 2.3.3.3 | - | -
Aconitate hydratase | Citrate <-> Isocitrate | cytosol | 4.2.1.3 | - | -
Isocitrate dehydrogenase (NADP) | Isocitrate + NADP+ <-> 2-Oxoglutarate + CO2 + NADPH | cytosol | 1.1.1.42 | - | -
MNXR84838 | 2-Oxoglutarate + CoA + 2 Oxidized ferredoxin -> CO2 + 2 Reduced ferredoxin + H+ + Succinyl-CoA | cytosol | - | CS_bin_19_GM000768 and CS_bin_19_GM000769 | -
Succinyl-CoA synthetase (ADP-forming) | ATP + CoA + Succinate <-> ADP + Phosphate + Succinyl-CoA | cytosol | 6.2.1.5 | - | -

Genes: CS_bin_19_GM000768, CS_bin_19_GM000769